Pathway: Chlorocyclohexane and chlorobenzene degradation - Rhizobium etli bv. mimosae IE4771
KEGG pathway rei00361
Organism: Rhizobium etli bv. mimosae IE4771 (Prokaryotes > Bacteria > Alphaproteobacteria > Rhizobium)
Derived from the reference map by orthology, which does not show that the pathway is active here.
Class: Metabolism > Xenobiotics biodegradation and metabolism

Reactions:
- 2-Chloromaleylacetate => 2-Maleylacetate. 2-Chloromaleylacetate + NADH <=> 2-Maleylacetate + NAD+ + Cl- (R05355, EC 1.3.1.32). Catalysed by maleylacetate reductase: IE4771_PD00119.
- Benzene-1,2,4-triol => 2-Maleylacetate. Benzene-1,2,4-triol + Oxygen <=> 2-Maleylacetate (R03891, EC 1.13.11.37). Catalysed by hydroxyquinol 1,2-dioxygenase: IE4771_PD00120.
- 2,5-Dichloro-carboxymethylenebut-2-en-4-olide => 2,5-Dichloro-4-oxohex-2-enedioate. 2,5-Dichloro-carboxymethylenebut-2-en-4-olide + H2O <=> 2,5-Dichloro-4-oxohex-2-enedioate (R06835, EC 3.1.1.45). Catalysed by carboxymethylenebutenolidase: IE4771_PC00337.
- 2,5-Dichloro-4-oxohex-2-enedioate => 2-Chloro-3-oxoadipate. 2,5-Dichloro-4-oxohex-2-enedioate + 2 NADH + 2 H+ <=> 2-Chloro-3-oxoadipate + Hydrochloric acid + 2 NAD+ (R06848, EC 1.3.1.32). Catalysed by maleylacetate reductase: IE4771_PD00119.
- Chloroacetic acid => Glycolate. Chloroacetic acid + H2O <=> Glycolate + Hydrochloric acid (R05287, EC 3.8.1.2, 3.8.1.3). Catalysed by 2-haloacid dehalogenase: IE4771_PD00354, IE4771_PA00077, IE4771_PD00597, IE4771_PD00601, IE4771_CH01043; haloacetate dehalogenase: IE4771_PD00270.
- cis-2-Chloro-4-carboxymethylenebut-2-en-1,4-olide => 2-Chloromaleylacetate. cis-2-Chloro-4-carboxymethylenebut-2-en-1,4-olide + H2O <=> 2-Chloromaleylacetate (R05511, EC 3.1.1.45). Catalysed by carboxymethylenebutenolidase: IE4771_PC00337.
- trans-4-Carboxymethylenebut-2-en-4-olide => 2-Maleylacetate. trans-4-Carboxymethylenebut-2-en-4-olide + H2O <=> 2-Maleylacetate (R06838, EC 3.1.1.45). Catalysed by carboxymethylenebutenolidase: IE4771_PC00337.
- 4-Chlorocatechol => 3-Chloro-cis,cis-muconate. 4-Chlorocatechol + Oxygen <=> 3-Chloro-cis,cis-muconate (R04258, EC 1.13.11.1). Catalysed by catechol 1,2-dioxygenase: IE4771_CH02024.
- cis-4-Carboxymethylenebut-2-en-4-olide => 2-Maleylacetate. cis-4-Carboxymethylenebut-2-en-4-olide + H2O <=> 2-Maleylacetate (R03893, EC 3.1.1.45). Catalysed by carboxymethylenebutenolidase: IE4771_PC00337.
- Protoanemonin => cis-Acetylacrylate. Protoanemonin + H2O <=> cis-Acetylacrylate (R05510, EC 3.1.1.45). Catalysed by carboxymethylenebutenolidase: IE4771_PC00337.
- 4-Chlorocatechol => 5-Chloro-2-hydroxymuconic semialdehyde. 4-Chlorocatechol + Oxygen <=> 5-Chloro-2-hydroxymuconic semialdehyde (R05406, EC 1.13.11.2). Catalysed by catechol 2,3-dioxygenase: IE4771_PD00154, IE4771_CH02345; catechol 2,3-dioxygenase: IE4771_CH01305.
- Tetrachlorocatechol => Tetrachloro-cis,cis-muconate. Tetrachlorocatechol + Oxygen <=> Tetrachloro-cis,cis-muconate (R09134, EC 1.13.11.1). Catalysed by catechol 1,2-dioxygenase: IE4771_CH02024.
- 2,3,5-Trichlorodienelactone => 2,3,5-Trichloromaleylacetate. 2,3,5-Trichlorodienelactone + H2O <=> 2,3,5-Trichloromaleylacetate (R09136, EC 3.1.1.45). Catalysed by carboxymethylenebutenolidase: IE4771_PC00337.
- 2,3,5-Trichloromaleylacetate => 2,4-Dichloro-3-oxoadipate. 2,3,5-Trichloromaleylacetate + 2 NADH + 2 H+ <=> 2,4-Dichloro-3-oxoadipate + 2 NAD+ + Hydrochloric acid (R09137, EC 1.3.1.32). Catalysed by maleylacetate reductase: IE4771_PD00119.
- 2,3,5-Trichloromaleylacetate => 2,4-Dichloro-3-oxoadipate. 2,3,5-Trichloromaleylacetate + 2 NADPH + 2 H+ <=> 2,4-Dichloro-3-oxoadipate + 2 NADP+ + Hydrochloric acid (R09138, EC 1.3.1.32). Catalysed by maleylacetate reductase: IE4771_PD00119.
